# Metabolic pathways - Pseudomonas aeruginosa PAO1-VE2 (part 9 of 10)
KEGG pathway paei01100
Organism: Pseudomonas aeruginosa PAO1-VE2 (Prokaryotes > Bacteria > other Gammaproteobacteria > Pseudomonas)
The steps and any description are KEGG's general ones. This genome's genes are matched to them by orthology.

Further reactions:
- Formylanthranilate <=> Anthranilate. Formylanthranilate + H2O <=> Formate + Anthranilate (R00988, EC 3.5.1.9). Catalysed by arylformamidase: kynB.
- Anthranilate <=> L-Kynurenine. L-Kynurenine + H2O <=> Anthranilate + L-Alanine (R00987, EC 3.7.1.3). Catalysed by kynureninase: kynU.
- 3-Hydroxyanthranilate <=> Cinnavalininate. 2 3-Hydroxyanthranilate + 4 Oxygen <=> Cinnavalininate + 2 Superoxide + 2 Hydrogen peroxide + 2 H+ (R02670, EC 1.11.1.6). Catalysed by catalase: catB (N296_2216), katA (N296_4368), katB (N296_4765).
- Nicotinate D-ribonucleotide <=> Nicotinate. Nicotinate D-ribonucleotide + Diphosphate + ADP + Orthophosphate <=> Nicotinate + 5-Phospho-alpha-D-ribose 1-diphosphate + ATP + H2O + H+ (R01724, EC 6.3.4.21). Catalysed by nicotinate phosphoribosyltransferase: pncB (N296_4520), pncB (N296_5089).
- Nicotinate <=> Nicotinamide. Nicotinamide + H2O <=> Nicotinate + Ammonia (R01268, EC 3.5.1.19). Catalysed by nicotinamidase/pyrazinamidase: N296_5088.
- Nicotinate D-ribonucleotide <=> Deamino-NAD+. Deamino-NAD+ + H2O <=> AMP + Nicotinate D-ribonucleotide (R03004, EC 3.6.1.22, 3.6.1.9). Catalysed by NAD+ diphosphatase: N296_1879; nucleoside triphosphate diphosphatase: N296_967.
- Nicotinate D-ribonucleotide <=> Nicotinate D-ribonucleoside. Nicotinate D-ribonucleotide + H2O <=> Nicotinate D-ribonucleoside + Orthophosphate (R03346, EC 3.1.3.5). Catalysed by 5'/3'-nucleotidase: surE.
- NAD+ <=> NADP+. ATP + NAD+ <=> ADP + NADP+ (R00104, EC 2.7.1.23). Catalysed by NAD+ kinase: N296_3194.
- NAD+ <=> NADP+. NADPH + NAD+ <=> NADP+ + NADH (R00112, EC 1.6.1.1). Catalysed by NAD(P) transhydrogenase: sthA (N296_3097).
- NAD+ <=> Nicotinamide. NAD+ + Histone N6-acetyl-L-lysine + H2O <=> Nicotinamide + Histone-L-lysine + O-Acetyl-ADP-ribose + H+ (R10633, EC 2.3.1.286). Catalysed by NAD-dependent protein deacetylase/lipoamidase: cobB (N296_1165), N296_1235.
- NAD+ <=> Nicotinamide. NAD+ + Protein N6-acetyl-L-lysine + H2O <=> Nicotinamide + Protein lysine + O-Acetyl-ADP-ribose + H+ (R10634, EC 2.3.1.286). Catalysed by NAD-dependent protein deacetylase/lipoamidase: cobB, N296_1235.
- NAD+ <=> NADP+. NADPH + NAD+ + H+ <=> NADP+ + NADH + H+ (R13176, EC 7.1.1.1). Catalysed by proton-translocating NAD(P)+ transhydrogenase subunit alpha: N296_200, N296_201; proton-translocating NAD(P)+ transhydrogenase subunit beta: N296_202.
- dGDP <=> dGTP. dGTP + Pyruvate <=> dGDP + Phosphoenolpyruvate (R01858, EC 2.7.1.40). Catalysed by pyruvate kinase: pyk.
- dGDP <=> dGMP. ATP + dGMP <=> ADP + dGDP (R02090, EC 2.7.4.8). Catalysed by guanylate kinase: gmk.
- dCDP <=> dCMP. ATP + dCMP <=> ADP + dCDP (R01665, EC 2.7.4.25). Catalysed by CMP/dCMP kinase: cmk.
- 4-Methyl-2-oxopentanoate <=> L-Leucine. L-Leucine + H2O + NAD+ <=> 4-Methyl-2-oxopentanoate + Ammonia + NADH + H+ (R01088, EC 1.4.1.9). Catalysed by leucine dehydrogenase: ldh.
- Links Enzyme N6-(lipoyl)lysine + 4-Methyl-2-oxopentanoate and [Dihydrolipoyllysine-residue (2-methylpropanoyl)transferase] S-(3-methylbutanoyl)dihydrolipoyllysine. 4-Methyl-2-oxopentanoate + Enzyme N6-(lipoyl)lysine <=> [Dihydrolipoyllysine-residue (2-methylpropanoyl)transferase] S-(3-methylbutanoyl)dihydrolipoyllysine + CO2 (R01702, EC 1.2.4.4). Catalysed by 2-oxoisovalerate dehydrogenase E1 component subunit alpha: bkdA1, pdhA; 2-oxoisovalerate dehydrogenase E1 component subunit beta: bkdA2, N296_3538.
- GDP-mannose <=> GDP-D-mannuronate. GDP-mannose + H2O + 2 NAD+ <=> GDP-D-mannuronate + 2 NADH + 2 H+ (R00880, EC 1.1.1.132). Catalysed by GDP-mannose 6-dehydrogenase: algD (N296_3663).
- GDP-D-mannuronate <=> (beta-D-Mannuronate)n. GDP-D-mannuronate + (beta-D-Mannuronate)n <=> (beta-D-Mannuronate)n + GDP (R08692, EC 2.4.1.33). Catalysed by mannuronan synthase: N296_3664; mannuronan synthase: alg44 (N296_3665).
- (beta-D-Mannuronate)n <=> (Alginate)n (R08693, EC 5.1.3.37). Catalysed by mannuronan 5-epimerase: algG (N296_3668).
- (Alginate)n <=> Oligouronide with 4-deoxy-alpha-L-erythro-hex-4-enopyranuronosyl group (R03706, EC 4.2.2.3). Catalysed by poly(beta-D-mannuronate) lyase: algL (N296_3670).
- L-Alanine <=> D-Alanine (R00401, EC 5.1.1.1). Catalysed by alanine racemase: alr (N296_5100), alr (N296_5482).
- (1R,6S)-1,6-Dihydroxycyclohexa-2,4-diene-1-carboxylate <=> Benzoate. Benzoate + NADPH + H+ + Oxygen <=> (1R,6S)-1,6-Dihydroxycyclohexa-2,4-diene-1-carboxylate + NADP+ (R05622, EC 1.14.12.10). Catalysed by benzoate/toluate 1,2-dioxygenase subunit alpha: benA; benzoate/toluate 1,2-dioxygenase subunit beta: benB; benzoate/toluate 1,2-dioxygenase reductase component: N296_2587.
- Formate <=> CO2. Formate + NAD+ <=> H+ + CO2 + NADH (R00519, EC 1.17.1.9). Catalysed by formate dehydrogenase major subunit: N296_4979, N296_4980; formate dehydrogenase iron-sulfur subunit: fdxH (N296_4978); formate dehydrogenase subunit gamma: N296_4977.
- L-Citrulline <=> L-Arginine. L-Arginine + H2O <=> L-Citrulline + Ammonia (R00552, EC 3.5.3.6). Catalysed by arginine deiminase: arcA (N296_5348).
- 4-Guanidinobutanamide <=> 4-Guanidinobutanoate. 4-Guanidinobutanamide + H2O <=> 4-Guanidinobutanoate + Ammonia (R03180, EC 3.5.1.4). Catalysed by amidase: N296_208, amiE, N296_4295, N296_4484, N296_725.
- 4-Guanidinobutanoate <=> 4-Aminobutanoate. 4-Guanidinobutanoate + H2O <=> 4-Aminobutanoate + Urea (R01990, EC 3.5.3.7). Catalysed by guanidinobutyrase: speB (N296_1462).
- 5-Guanidino-2-oxopentanoate <=> 4-Guanidinobutanal. 5-Guanidino-2-oxopentanoate <=> 4-Guanidinobutanal + CO2 (R03178, EC 4.1.1.75). Catalysed by 5-guanidino-2-oxopentanoate decarboxylase: N296_5149.
- 4-Guanidinobutanal <=> 4-Guanidinobutanoate. 4-Guanidinobutanal + NAD+ + H2O <=> 4-Guanidinobutanoate + NADH + H+ (R03177, EC 1.2.1.54). Catalysed by 4-guanidinobutyraldehyde dehydrogenase / NAD-dependent aldehyde dehydrogenase: N296_5492.
- L-Arginine <=> 5-Guanidino-2-oxopentanoate. L-Arginine + Pyruvate <=> 5-Guanidino-2-oxopentanoate + L-Alanine (R08197, EC 2.6.1.84). Catalysed by arginine:pyruvate transaminase: N296_5148.
- Indole <=> L-Tryptophan. L-Serine + Indole <=> L-Tryptophan + H2O (R00674, EC 4.2.1.20). Catalysed by tryptophan synthase alpha chain: trpA; tryptophan synthase beta chain: trpB.
- 3-Dehydroshikimate <=> Shikimate. Shikimate + NAD+ <=> 3-Dehydroshikimate + NADH + H+ (R06847, EC 1.1.1.24). Catalysed by quinate/shikimate dehydrogenase (NAD+): N296_250.
- Pyridoxal phosphate <=> Pyridoxamine phosphate. Pyridoxamine phosphate + H2O + Oxygen <=> Pyridoxal phosphate + Ammonia + Hydrogen peroxide (R00277, EC 1.4.3.5). Catalysed by pyridoxamine 5'-phosphate oxidase: pdxH.
- Pyridoxamine phosphate <=> Pyridoxamine. ATP + Pyridoxamine <=> ADP + Pyridoxamine phosphate (R02493, EC 2.7.1.35). Catalysed by pyridoxine kinase: N296_5703.
- D-Glucono-1,5-lactone <=> D-Glucose. D-Glucose + Ubiquinone <=> D-Glucono-1,5-lactone + Ubiquinol (R06620, EC 1.1.5.2). Catalysed by quinoprotein glucose dehydrogenase: N296_2363.
- D-Gluconic acid <=> 6-Phospho-D-gluconate. ATP + D-Gluconic acid <=> ADP + 6-Phospho-D-gluconate (R01737, EC 2.7.1.12). Catalysed by gluconokinase: N296_2394.
- O-Phospho-L-serine <=> L-Cysteine. O-Phospho-L-serine + Hydrogen sulfide <=> L-Cysteine + Orthophosphate (R07274, EC 2.5.1.47). Catalysed by cysteine synthase: N296_2169, cysK.
- Tryptamine <=> Indole-3-acetaldehyde. Tryptamine + H2O + Oxygen <=> Indole-3-acetaldehyde + Ammonia + Hydrogen peroxide (R02173, EC 1.4.3.4). Catalysed by monoamine oxidase: N296_432.
- Thymine <=> Thymidine. Thymidine + Orthophosphate <=> Thymine + 2-Deoxy-D-ribose 1-phosphate (R01570, EC 2.4.2.2). Catalysed by purine/pyrimidine-nucleoside phosphorylase: N296_1618.
- dTTP <=> dTMP. dTTP + H2O <=> dTMP + Diphosphate (R11323, EC 3.6.1.9, 3.6.1.-). Catalysed by nucleoside triphosphate diphosphatase: N296_967; nucleoside triphosphate pyrophosphatase: maf.
- dTMP <=> Thymine. dTMP + H2O <=> Thymine + 2-Deoxy-D-ribose 1-phosphate (R12956, EC 3.2.2.10). Catalysed by pyrimidine/purine-5'-nucleotide nucleosidase: N296_4247.
- Thymidine <=> dTMP. dTMP + H2O <=> Thymidine + Orthophosphate (R01569, EC 3.1.3.5). Catalysed by 5'/3'-nucleotidase: surE.
- 7,8-Diaminononanoate <=> 8-Amino-7-(carboxyamino)nonanoate. 7,8-Diaminononanoate + CO2 <=> 8-Amino-7-(carboxyamino)nonanoate (R12933, EC 6.3.3.3). Catalysed by dethiobiotin synthetase: bioD.
- 3-Hydroxypimeloyl-CoA <=> 3-Oxopimeloyl-CoA. 3-Hydroxypimeloyl-CoA + NAD+ <=> 3-Oxopimeloyl-CoA + NADH + H+ (R05305, EC 1.1.1.35). Catalysed by 3-hydroxyacyl-CoA dehydrogenase / enoyl-CoA hydratase / 3-hydroxybutyryl-CoA epimerase: N296_1785; 3-hydroxyacyl-CoA dehydrogenase / enoyl-CoA hydratase / 3-hydroxybutyryl-CoA epimerase / enoyl-CoA isomerase: fadB.
- 3-Oxopimeloyl-CoA <=> Glutaryl-CoA. 3-Oxopimeloyl-CoA + CoA <=> Glutaryl-CoA + Acetyl-CoA (R05586, EC 2.3.1.16). Catalysed by acetyl-CoA acyltransferase: N296_3044, fadA, N296_3577.
- Biotin <=> Biotinyl-5'-AMP. ATP + Biotin <=> Diphosphate + Biotinyl-5'-AMP (R01074, EC 6.3.4.15). Catalysed by BirA family transcriptional regulator, biotin operon repressor / biotin---[acetyl-CoA-carboxylase] ligase: N296_4416.
- Biotinyl-5'-AMP <=> Holo-[carboxylase]. Biotinyl-5'-AMP + Apo-[carboxylase] <=> AMP + Holo-[carboxylase] (R05145, EC 6.3.4.15). Catalysed by BirA family transcriptional regulator, biotin operon repressor / biotin---[acetyl-CoA-carboxylase] ligase: N296_4416.
- (S)-Ureidoglycine <=> (S)-Ureidoglycolate. (S)-Ureidoglycine + H2O <=> (S)-Ureidoglycolate + Ammonia (R05554, EC 3.5.3.26). Catalysed by (S)-ureidoglycine aminohydrolase: N296_1180.
- (S)-Ureidoglycolate <=> Urea. (S)-Ureidoglycolate <=> Glyoxylate + Urea (R00776, EC 4.3.2.3). Catalysed by ureidoglycolate lyase: allA (N296_1556).
- Urea <=> Urea-1-carboxylate. ATP + Urea + HCO3- <=> ADP + Orthophosphate + Urea-1-carboxylate (R00774, EC 6.3.4.6). Catalysed by urea/guanidine carboxylase: N296_507.
- Urea <=> HCO3-. Urea + 2 H2O <=> HCO3- + 2 Ammonia (R13420, EC 3.5.1.5). Catalysed by urease subunit alpha: ureC (N296_5038); urease subunit beta: ureB (N296_5037); urease subunit gamma: ureA (N296_5035).
- HCO3- <=> CO2. HCO3- + H+ <=> CO2 + H2O (R10092, EC 4.2.1.1). Catalysed by carbonic anhydrase: N296_108, cynT (N296_2117), N296_4833.
- alpha-Maltose 1-phosphate <=> Amylose. alpha-Maltose 1-phosphate + Amylose(n) <=> Orthophosphate + Amylose(n+2) (R09994, EC 2.4.99.16). Catalysed by starch synthase (maltosyl-transferring): N296_2221.
- Starch <=> Dextrin. Starch <=> Dextrin + Maltose (R02112, EC 3.2.1.1). Catalysed by maltose alpha-D-glucosyltransferase / alpha-amylase: treS (N296_2222).
- Maltodextrin <=> Maltose. Maltodextrin + H2O <=> Maltose (R11262, EC 3.2.1.1). Catalysed by maltose alpha-D-glucosyltransferase / alpha-amylase: treS.
- Maltose <=> alpha,alpha-Trehalose (R01557, EC 5.4.99.16). Catalysed by maltose alpha-D-glucosyltransferase / alpha-amylase: treS.
- Maltose <=> D-Glucose. Amylose + n D-Glucose <=> n Maltose (R05196, EC 2.4.1.25). Catalysed by 4-alpha-glucanotransferase: malQ.
- S-Adenosyl-L-homocysteine <=> S-Inosyl-L-homocysteine. S-Adenosyl-L-homocysteine + H2O <=> S-Inosyl-L-homocysteine + Ammonia (R00193, EC 3.5.4.28). Catalysed by 5-methylthioadenosine/S-adenosylhomocysteine deaminase: N296_3281.
- Tetrahydrobiopterin <=> 4a-Hydroxytetrahydrobiopterin. L-Phenylalanine + Tetrahydrobiopterin + Oxygen <=> L-Tyrosine + 4a-Hydroxytetrahydrobiopterin (R07211, EC 1.14.16.1). Catalysed by phenylalanine-4-hydroxylase: phhA.
- 4a-Hydroxytetrahydrobiopterin <=> Dihydrobiopterin. 4a-Hydroxytetrahydrobiopterin <=> Dihydrobiopterin + H2O (R04734, EC 4.2.1.96). Catalysed by 4a-hydroxytetrahydrobiopterin dehydratase: N296_899.
- Tetrahydrobiopterin <=> 7,8-Dihydrobiopterin. Tetrahydrobiopterin + NADP+ <=> 7,8-Dihydrobiopterin + NADPH + H+ (R11765, EC 1.5.1.3). Catalysed by dihydrofolate reductase: N296_359.
- O-Acetyl-L-serine <=> S-Sulfo-L-cysteine. O-Acetyl-L-serine + Thiosulfate <=> S-Sulfo-L-cysteine + Acetate (R03132, EC 2.5.1.144). Catalysed by S-sulfo-L-cysteine synthase (O-acetyl-L-serine-dependent): cysM (N296_964).
- Naringenin <=> Naringenin 7-O-beta-D-glucoside. Naringenin 7-O-beta-D-glucoside + H2O <=> Naringenin + beta-D-Glucose (R13081, EC 3.2.1.21). Catalysed by beta-glucosidase: bglX.
- Tyramine <=> 4-Hydroxyphenylacetaldehyde. Tyramine + H2O + Oxygen <=> 4-Hydroxyphenylacetaldehyde + Ammonia + Hydrogen peroxide (R02382, EC 1.4.3.4). Catalysed by monoamine oxidase: N296_432.
- (S)-4-Hydroxymandelonitrile <=> Dhurrin. Dhurrin + H2O <=> (S)-4-Hydroxymandelonitrile + beta-D-Glucose (R10035, EC 3.2.1.21). Catalysed by beta-glucosidase: bglX.
- Sphinganine <=> Dihydroceramide. Dihydroceramide + H2O <=> Fatty acid + Sphinganine (R06518, EC 3.5.1.23). Catalysed by neutral ceramidase: dcd2A.
- Phytosphingosine <=> Phytoceramide. Phytoceramide + H2O <=> Fatty acid + Phytosphingosine (R06528, EC 3.5.1.23). Catalysed by neutral ceramidase: dcd2A.
- Galactosylceramide <=> Sulfatide. Sulfatide + H2O <=> Galactosylceramide + Sulfate (R04856, EC 3.1.6.1). Catalysed by arylsulfatase: atsA (N296_188).
- Reduced FMN <=> FMN. Reduced FMN + NADP+ <=> FMN + NADPH + H+ (R05706, EC 1.5.1.38). Catalysed by FMN reductase: msuE, ssuE.
- Reduced FMN <=> Dimethylbenzimidazole. Reduced FMN + Oxygen <=> Dimethylbenzimidazole + D-Erythrose 4-phosphate + H2O (R09083, EC 1.13.11.79). Catalysed by 5,6-dimethylbenzimidazole synthase: bluB (N296_1314).
- Reduced FMN <=> Prenylated FMNH2. Dimethylallyl phosphate + Reduced FMN <=> Prenylated FMNH2 + Orthophosphate (R11225, EC 2.5.1.129). Catalysed by flavin prenyltransferase: N296_4148.
- 2-Hydroxyhepta-2,4-dienedioate <=> 2,4-Dihydroxyhept-2-enedioate. 2-Hydroxyhepta-2,4-dienedioate + H2O <=> 2,4-Dihydroxyhept-2-enedioate (R06897, EC 4.2.1.-). Catalysed by 2-oxo-hept-3-ene-1,7-dioate hydratase: hpaH (N296_4259).
- 2-Oxohept-3-enedioate <=> 2,4-Dihydroxyhept-2-enedioate. 2-Oxohept-3-enedioate + H2O <=> 2,4-Dihydroxyhept-2-enedioate (R04132, EC 4.2.1.-). Catalysed by 2-oxo-hept-3-ene-1,7-dioate hydratase: hpaH.
- Formaldehyde <=> Formate. Formaldehyde + NAD+ + H2O <=> Formate + NADH + H+ (R00604, EC 1.2.1.46). Catalysed by glutathione-independent formaldehyde dehydrogenase: fdhA (N296_5607).
- S-(Hydroxymethyl)glutathione <=> S-Formylglutathione. S-(Hydroxymethyl)glutathione + NAD+ <=> S-Formylglutathione + NADH + H+ (R06983, EC 1.1.1.284). Catalysed by S-(hydroxymethyl)glutathione dehydrogenase / alcohol dehydrogenase: N296_3753.
- S-Formylglutathione <=> Formate. S-Formylglutathione + H2O <=> Formate + Glutathione (R00527, EC 3.1.2.12). Catalysed by S-formylglutathione hydrolase: fghA (N296_3752).
- Molybdoenzyme molybdenum cofactor <=> Guanylyl molybdenum cofactor. Molybdoenzyme molybdenum cofactor + GTP <=> Guanylyl molybdenum cofactor + Diphosphate (R11581, EC 2.7.7.77). Catalysed by molybdenum cofactor guanylyltransferase: mobA (N296_3136).
- Molybdoenzyme molybdenum cofactor <=> Cytidylyl molybdenum cofactor. Molybdoenzyme molybdenum cofactor + CTP <=> Cytidylyl molybdenum cofactor + Diphosphate (R11582, EC 2.7.7.76). Catalysed by molybdenum cofactor cytidylyltransferase: N296_4769.
- Dopamine <=> 3,4-Dihydroxyphenylacetaldehyde. Dopamine + H2O + Oxygen <=> 3,4-Dihydroxyphenylacetaldehyde + Ammonia + Hydrogen peroxide (R04300, EC 1.4.3.4). Catalysed by monoamine oxidase: N296_432.
- 3-Methoxytyramine <=> 3-Methoxy-4-hydroxyphenylacetaldehyde. 3-Methoxytyramine + H2O + Oxygen <=> 3-Methoxy-4-hydroxyphenylacetaldehyde + Hydrogen peroxide + Ammonia (R04890, EC 1.4.3.4). Catalysed by monoamine oxidase: N296_432.
- 5-Oxoproline <=> L-Glutamate. ATP + 5-Oxoproline + 2 H2O <=> ADP + Orthophosphate + L-Glutamate (R00251, EC 3.5.2.9). Catalysed by 5-oxoprolinase (ATP-hydrolysing) subunit A: N296_2177, N296_4657, N296_504; 5-oxoprolinase (ATP-hydrolysing) subunit B: N296_2176, N296_4656; 5-oxoprolinase (ATP-hydrolysing) subunit C: N296_2175, N296_4655.
- UDP-2,3-diacetamido-2,3-dideoxy-alpha-D-mannuronate <=> UDP-2,3-dideoxy-2-acetamido-3-acetamidino-alpha-D-mannuronic acid (R12586). Catalysed by aminotransferase: N296_3262.
- Propanoate <=> Propanoyl-CoA. ATP + Propanoate + CoA <=> ADP + Orthophosphate + Propanoyl-CoA (R00920, EC 6.2.1.13). Catalysed by acetate---CoA ligase (ADP-forming): N296_1052.
- Propanoate <=> Propanoyl-CoA. ATP + Propanoate + CoA <=> AMP + Diphosphate + Propanoyl-CoA (R00925, EC 6.2.1.1, 6.2.1.17). Catalysed by acetyl-CoA synthetase: N296_2628, acs; propionyl-CoA synthetase: N296_3692.
- Propanoate <=> Propanoyl phosphate. ATP + Propanoate <=> ADP + Propanoyl phosphate (R01353, EC 2.7.2.1). Catalysed by acetate kinase: ackA.
- myo-Inositol 4-phosphate <=> myo-Inositol. myo-Inositol 4-phosphate + H2O <=> myo-Inositol + Orthophosphate (R01186, EC 3.1.3.25). Catalysed by myo-inositol-1(or 4)-monophosphatase: N296_3943.
- Agmatine <=> N-Carbamoylputrescine. Agmatine + H2O <=> N-Carbamoylputrescine + Ammonia (R01416, EC 3.5.3.12). Catalysed by agmatine deiminase: aguA (N296_298).
- N-Carbamoylputrescine <=> Putrescine. N-Carbamoylputrescine + H2O <=> Putrescine + CO2 + Ammonia (R01152, EC 3.5.1.53). Catalysed by N-carbamoylputrescine amidase: aguB (N296_299).
- 4-Aminobutyraldehyde <=> 4-Aminobutanoate. 4-Aminobutyraldehyde + NADP+ + H2O <=> 4-Aminobutanoate + NADPH + H+ (R01986, EC 1.2.1.3). Catalysed by aldehyde dehydrogenase (NAD+): N296_5069.
- 4-Aminobutyraldehyde <=> 4-Aminobutanoate. 4-Aminobutyraldehyde + NAD+ + H2O <=> 4-Aminobutanoate + NADH + H+ (R02549, EC 1.2.1.3, 1.2.1.-). Catalysed by aldehyde dehydrogenase (NAD+): N296_5069; 4-guanidinobutyraldehyde dehydrogenase / NAD-dependent aldehyde dehydrogenase: N296_5492.
- Putrescine <=> N-Acetylputrescine. Acetyl-CoA + Putrescine <=> CoA + N-Acetylputrescine (R01154, EC 2.3.1.57). Catalysed by diamine N-acetyltransferase: N296_4246.
- Putrescine <=> 4-Aminobutyraldehyde. Putrescine + Pyruvate <=> 4-Aminobutyraldehyde + L-Alanine (R08714, EC 2.6.1.113). Catalysed by putrescine---pyruvate transaminase: N296_227, N296_305.
- Spermidine <=> 1,3-Diaminopropane + 4-Aminobutyraldehyde. Spermidine + Oxygen + H2O <=> 1,3-Diaminopropane + 4-Aminobutyraldehyde + Hydrogen peroxide (R01914, EC 1.5.99.6). Catalysed by spermidine dehydrogenase: N296_3837.
- Spermidine <=> 1,3-Diaminopropane + 4-Aminobutyraldehyde. Spermidine + Acceptor + H2O <=> 1,3-Diaminopropane + 4-Aminobutyraldehyde + Reduced acceptor (R01915, EC 1.5.99.6). Catalysed by spermidine dehydrogenase: N296_3837.
- 5-Hydroxy-N-formylkynurenine <=> 5-Hydroxykynurenine. 5-Hydroxy-N-formylkynurenine + H2O <=> 5-Hydroxykynurenine + Formate (R04911, EC 3.5.1.9). Catalysed by arylformamidase: kynB.
- L-Noradrenaline <=> 3,4-Dihydroxymandelaldehyde. L-Noradrenaline + H2O + Oxygen <=> 3,4-Dihydroxymandelaldehyde + Ammonia + Hydrogen peroxide (R02532, EC 1.4.3.4). Catalysed by monoamine oxidase: N296_432.
- 3,4-Dihydroxymandelaldehyde <=> L-Adrenaline. L-Adrenaline + H2O + Oxygen <=> 3,4-Dihydroxymandelaldehyde + Methylamine + Hydrogen peroxide (R02919, EC 1.4.3.4). Catalysed by monoamine oxidase: N296_432.
- L-Metanephrine <=> 3-Methoxy-4-hydroxyphenylglycolaldehyde. L-Metanephrine + H2O + Oxygen <=> 3-Methoxy-4-hydroxyphenylglycolaldehyde + Hydrogen peroxide + Methylamine (R04894, EC 1.4.3.4). Catalysed by monoamine oxidase: N296_432.
- 3,4-Dihydroxymandelaldehyde <=> 3,4-Dihydroxyphenylethyleneglycol. 3,4-Dihydroxyphenylethyleneglycol + NAD+ <=> 3,4-Dihydroxymandelaldehyde + NADH + H+ (R04880, EC 1.1.1.1). Catalysed by S-(hydroxymethyl)glutathione dehydrogenase / alcohol dehydrogenase: N296_3753; alcohol dehydrogenase, propanol-preferring: N296_5613.
- L-Normetanephrine <=> 3-Methoxy-4-hydroxyphenylglycolaldehyde. L-Normetanephrine + H2O + Oxygen <=> 3-Methoxy-4-hydroxyphenylglycolaldehyde + Ammonia + Hydrogen peroxide (R04893, EC 1.4.3.4). Catalysed by monoamine oxidase: N296_432.
- Creatinine <=> N-Methylhydantoin. Creatinine + H2O <=> N-Methylhydantoin + Ammonia (R02922, EC 3.5.4.21). Catalysed by cytosine/creatinine deaminase: codA.
- L-Glutamate 5-semialdehyde <=> L-Glutamate. L-Glutamate 5-semialdehyde + NAD+ + H2O <=> L-Glutamate + NADH + H+ (R00245, EC 1.2.1.88). Catalysed by RHH-type transcriptional regulator, proline utilization regulon repressor / proline dehydrogenase / delta 1-pyrroline-5-carboxylate dehydrogenase: N296_808.
- 3'-Phosphoadenylyl sulfate <=> Adenylyl sulfate. 3'-Phosphoadenylyl sulfate + H2O <=> Adenylyl sulfate + Orthophosphate (R00508, EC 3.1.3.7). Catalysed by 3'(2'), 5'-bisphosphate nucleotidase: cysQ (N296_5352).
- sn-Glycerol 3-phosphate <=> Glycerone phosphate. sn-Glycerol 3-phosphate + NAD+ <=> Glycerone phosphate + NADH + H+ (R00842, EC 1.1.1.94). Catalysed by glycerol-3-phosphate dehydrogenase (NAD(P)+): N296_1659.
- sn-Glycerol 3-phosphate <=> Glycerone phosphate. sn-Glycerol 3-phosphate + NADP+ <=> Glycerone phosphate + NADPH + H+ (R00844, EC 1.1.1.94). Catalysed by glycerol-3-phosphate dehydrogenase (NAD(P)+): N296_1659.
- sn-Glycerol 3-phosphate <=> Glycerol. ATP + Glycerol <=> ADP + sn-Glycerol 3-phosphate (R00847, EC 2.7.1.30). Catalysed by glycerol kinase: N296_1529, glpK (N296_3703), glpK (N296_3706).
- sn-Glycerol 3-phosphate <=> Glycerone phosphate. sn-Glycerol 3-phosphate + FAD <=> Glycerone phosphate + FADH2 (R00848, EC 1.1.5.3). Catalysed by glycerol-3-phosphate dehydrogenase: N296_1531, N296_3131, N296_3708.
- sn-Glycerol 3-phosphate <=> 1-Acyl-sn-glycerol 3-phosphate. Acyl phosphate + sn-Glycerol 3-phosphate <=> 1-Acyl-sn-glycerol 3-phosphate + Orthophosphate (R12241, EC 2.3.1.275). Catalysed by acyl phosphate:glycerol-3-phosphate acyltransferase: plsY (N296_596).
- Acylglycerone phosphate <=> O-Alkylglycerone phosphate. Acylglycerone phosphate + Long-chain alcohol <=> O-Alkylglycerone phosphate + Long-chain acid anion (R04311, EC 2.5.1.26). Catalysed by alkyldihydroxyacetonephosphate synthase: N296_3132.
- 1,2-Diacyl-sn-glycerol <=> Phosphatidate. ATP + 1,2-Diacyl-sn-glycerol <=> ADP + Phosphatidate (R02240, EC 2.7.1.107). Catalysed by diacylglycerol kinase (ATP): N296_3727.
- N-Acetyl-D-glucosamine 6-phosphate <=> D-Glucosamine 6-phosphate. N-Acetyl-D-glucosamine 6-phosphate + H2O <=> D-Glucosamine 6-phosphate + Acetate (R02059, EC 3.5.1.25). Catalysed by N-acetylglucosamine-6-phosphate deacetylase: nagA (N296_3882).
- 3-(Methylthio)propanoate <=> 1,2-Dihydroxy-5-(methylthio)pent-1-en-3-one. 1,2-Dihydroxy-5-(methylthio)pent-1-en-3-one + Oxygen <=> 3-(Methylthio)propanoate + Formate + CO (R07363, EC 1.13.11.53). Catalysed by 1,2-dihydroxy-3-keto-5-methylthiopentene dioxygenase: mtnD.
- Ethanolamine <=> Acetaldehyde. Ethanolamine <=> Acetaldehyde + Ammonia (R00749, EC 4.3.1.7). Catalysed by ethanolamine ammonia-lyase large subunit: N296_4153; ethanolamine ammonia-lyase small subunit: N296_4154.
- CDP-diacylglycerol <=> Phosphatidylglycerophosphate. CDP-diacylglycerol + sn-Glycerol 3-phosphate <=> CMP + Phosphatidylglycerophosphate (R01801, EC 2.7.8.5). Catalysed by CDP-diacylglycerol---glycerol-3-phosphate 3-phosphatidyltransferase: pgsA (N296_2663).
- Phosphatidylglycerophosphate <=> Phosphatidylglycerol. Phosphatidylglycerophosphate + H2O <=> Phosphatidylglycerol + Orthophosphate (R02029, EC 3.1.3.27). Catalysed by phosphatidylglycerophosphatase A: N296_4179.
- Cardiolipin <=> Phosphatidylglycerol. 2 Phosphatidylglycerol <=> Cardiolipin + Glycerol (R07390, EC 2.7.8.-). Catalysed by cardiolipin synthase A/B: N296_2225, N296_4481, cls (N296_5579).
- Cardiolipin <=> Phosphatidylglycerol. Phosphatidylglycerol + Phosphatidylethanolamine <=> Cardiolipin + Ethanolamine (R11062, EC 2.7.8.-). Catalysed by cardiolipin synthase C: N296_5490.
- D-Glucose 6-phosphate <=> D-Glucose. ATP + D-Glucose <=> ADP + D-Glucose 6-phosphate (R00299, EC 2.7.1.2). Catalysed by glucokinase: glk.
- D-Glucose 6-phosphate <=> D-Fructose 6-phosphate (R00771, EC 5.3.1.9). Catalysed by glucose-6-phosphate isomerase: N296_4896.
- Glutathione <=> Cys-Gly. Glutathione + H2O <=> Cys-Gly + L-Glutamate (R00494, EC 3.4.19.13). Catalysed by gamma-glutamyltranspeptidase / glutathione hydrolase: ggt (N296_1378), N296_169, ggt (N296_370).
- Cys-Gly <=> Glycine + L-Cysteine. Cys-Gly + H2O <=> L-Cysteine + Glycine (R00899, EC 3.4.11.1, 3.4.11.2). Catalysed by leucyl aminopeptidase: pepA (N296_3957); aminopeptidase N: pepN (N296_3189).
- Glutathione <=> (5-L-Glutamyl)-L-amino acid. Glutathione + L-Amino acid <=> Cys-Gly + (5-L-Glutamyl)-L-amino acid (R01262, EC 2.3.2.2). Catalysed by gamma-glutamyltranspeptidase / glutathione hydrolase: ggt, N296_169.
- Glutathione <=> R-S-Glutathione. RX + Glutathione <=> Halide + R-S-Glutathione (R03522, EC 2.5.1.18). Catalysed by glutathione S-transferase: N296_1507, N296_1701, N296_1950, N296_2913, N296_2923, N296_3142, N296_4546, N296_485.
- R-S-Glutathione <=> R-S-Cysteinylglycine. R-S-Glutathione + H2O <=> R-S-Cysteinylglycine + L-Glutamate (R03916, EC 2.3.2.2). Catalysed by gamma-glutamyltranspeptidase / glutathione hydrolase: ggt, N296_169.
- R-S-Cysteinylglycine <=> S-Substituted L-cysteine. R-S-Cysteinylglycine + H2O <=> S-Substituted L-cysteine + Glycine (R04951, EC 3.4.11.1, 3.4.11.2). Catalysed by leucyl aminopeptidase: pepA; aminopeptidase N: pepN.
- Glutathione disulfide <=> Glutathione. 2 Glutathione + NADP+ <=> Glutathione disulfide + NADPH + H+ (R00115, EC 1.8.1.7). Catalysed by glutathione reductase (NADPH): N296_2089.
- Glutathione disulfide <=> Glutathione. Hydrogen peroxide + 2 Glutathione <=> Glutathione disulfide + 2 H2O (R00274, EC 1.11.1.9). Catalysed by glutathione peroxidase: N296_1327, N296_2928, N296_865.
- L-Fuculose 1-phosphate <=> Glycerone phosphate. L-Fuculose 1-phosphate <=> Glycerone phosphate + (S)-Lactaldehyde (R02262, EC 4.1.2.17). Catalysed by L-fuculose-phosphate aldolase: N296_230.
- Nitroalkane <=> Nitrite. Ethylnitronate + Oxygen + Reduced FMN <=> Acetaldehyde + Nitrite + FMN + H2O (R00025, EC 1.13.12.16). Catalysed by nitronate monooxygenase: N296_4334, N296_674.
- Peptide <=> L-Proline. Peptide + H2O <=> L-Proline + Peptide (R00135, EC 3.4.11.5). Catalysed by proline iminopeptidase: pip (N296_5253).
- 4-Hydroxy-2-oxoglutarate <=> Glyoxylate. 4-Hydroxy-2-oxoglutarate <=> Pyruvate + Glyoxylate (R00470, EC 4.1.3.42). Catalysed by 2-dehydro-3-deoxyphosphogluconate aldolase / (4S)-4-hydroxy-2-oxoglutarate aldolase: eda.
- L-Asparagine <=> L-Aspartate. L-Asparagine + H2O <=> L-Aspartate + Ammonia (R00485, EC 3.5.1.1, 3.5.1.38). Catalysed by L-asparaginase: N296_2326; glutamin-(asparagin-)ase: ansB.
- L-Asparagine <=> L-Aspartate. ATP + L-Aspartate + L-Glutamine + H2O <=> AMP + Diphosphate + L-Asparagine + L-Glutamate (R00578, EC 6.3.5.4). Catalysed by asparagine synthase (glutamine-hydrolysing): asnB (N296_2149), asnB (N296_3582), asnB (N296_55).
- ITP <=> IMP. ITP + H2O <=> IMP + Diphosphate (R00720, EC 3.6.1.66). Catalysed by XTP/dITP diphosphohydrolase: rdgB; nucleoside triphosphate diphosphatase: N296_967.
- ITP <=> IDP. ATP + IDP <=> ADP + ITP (R00722, EC 2.7.4.6). Catalysed by nucleoside-diphosphate kinase: ndk.
- Ethanol <=> Acetaldehyde. Ethanol + NADP+ <=> Acetaldehyde + NADPH + H+ (R00746, EC 1.1.1.2). Catalysed by alcohol dehydrogenase (NADP+): N296_2348.
- Ethanol <=> Acetaldehyde. Ethanol + NAD+ <=> Acetaldehyde + NADH + H+ (R00754, EC 1.1.1.1). Catalysed by S-(hydroxymethyl)glutathione dehydrogenase / alcohol dehydrogenase: N296_3753; alcohol dehydrogenase, propanol-preferring: N296_5613; alcohol / (R,R)-butanediol / aldehyde dehydrogenase: N296_2185.
- Mannitol <=> D-Fructose. Mannitol + NAD+ <=> D-Fructose + NADH + H+ (R00868, EC 1.1.1.67). Catalysed by mannitol 2-dehydrogenase: mtlD (N296_2416).
- D-Ribose <=> D-Ribose 5-phosphate. ATP + D-Ribose <=> ADP + D-Ribose 5-phosphate (R01051, EC 2.7.1.15). Catalysed by ribokinase: rbsK (N296_2012).
- ADP-ribose <=> D-Ribose 5-phosphate. ADP-ribose + H2O <=> AMP + D-Ribose 5-phosphate (R01054, EC 3.6.1.13, 3.6.1.-). Catalysed by ADP-ribose diphosphatase: N296_5143; ADP compounds hydrolase: N296_5353.
- O-Acetyl-L-homoserine <=> L-Homocysteine. O-Acetyl-L-homoserine + Hydrogen sulfide <=> L-Homocysteine + Acetate (R01287, EC 2.5.1.49). Catalysed by O-acetylhomoserine (thiol)-lyase: N296_5198.
- 2-Oxosuccinamate <=> Oxaloacetate. 2-Oxosuccinamate + H2O <=> Oxaloacetate + Ammonia (R00348, EC 3.5.1.3). Catalysed by omega-amidase: N296_3922.
- Acyl-[acyl-carrier protein] <=> trans-2,3-Dehydroacyl-[acyl-carrier protein]. Acyl-[acyl-carrier protein] + NADP+ <=> trans-2,3-Dehydroacyl-[acyl-carrier protein] + NADPH + H+ (R01404, EC 1.3.1.10). Catalysed by enoyl-[acyl-carrier protein] reductase I: fabI.
- 5-Methylcytosine <=> Thymine. 5-Methylcytosine + H2O <=> Thymine + Ammonia (R01411, EC 3.5.4.1). Catalysed by cytosine/creatinine deaminase: codA.
- Cob(I)alamin <=> Cobamide coenzyme. ATP + Cob(I)alamin <=> Triphosphate + Cobamide coenzyme (R01492, EC 2.5.1.17). Catalysed by cob(I)alamin adenosyltransferase: N296_4544; cob(I)alamin adenosyltransferase: cobO.
